AGORA2 Escherichia coli O104 H4 str 11 03439: Thiamine metabolism
Organism: Escherichia coli O104 H4 str 11 03439
15 reactions and 23 genes.

reaction | equation | compartment | EC | gene rule | PMID
AHMMPS: 4-amino-5-hydroxymethyl-2-methylpyrimidine synthetase | 5-amino-1-(5-phospho-D-ribosyl)imidazole + Water -> 4-Amino-5-hydroxymethyl-2-methylpyrimidine + glycolaldehyde + 0.5 O2 + hydrogenphosphate | cytosol | - | BAE62_RS07460 | -
HMPK1: hydroxymethylpyrimidine kinase (ATP) | 4-Amino-5-hydroxymethyl-2-methylpyrimidine + ATP -> 4-Amino-2-methyl-5-phosphomethylpyrimidine + ADP + proton | cytosol | 2.7.1.49 | BAE62_RS22885 | -
PMPK: phosphomethylpyrimidine kinase | 4-Amino-2-methyl-5-phosphomethylpyrimidine + ATP -> 2-Methyl-4-amino-5-hydroxymethylpyrimidine diphosphate + ADP | cytosol | 2.7.4.7 | 1240775.3.4568_18.peg | -
TMPPP: thiamine-phosphate diphosphorylase | 2-Methyl-4-amino-5-hydroxymethylpyrimidine diphosphate + 4-Methyl-5-(2-phosphoethyl)-thiazole + proton -> Diphosphate + Thiamin monophosphate | cytosol | 2.5.1.3 | BAE62_RS07455 | -
THMP: Thiamin Phosphatase | Water + Thiamin monophosphate -> hydrogenphosphate + Thiamin | cytosol | 3.1.3.1, 3.1.3.100, 3.1.3.2 | WP_001299673.1 | -
TMK: thiamine kinase | ATP + Thiamin -> ADP + proton + Thiamin monophosphate | cytosol | 2.7.1.89 | WP_001116554.1 or BAE62_RS06850 | -
TMPK: thiamine-phosphate kinase | ATP + Thiamin monophosphate -> ADP + Thiamine diphosphate | cytosol | 2.7.4.16 | WP_000742107.1 or BAE62_RS12165 | -
TMPPP_1: Thiamine-phosphate diphosphorylase | 2-Methyl-4-amino-5-hydroxymethylpyrimidine diphosphate + 4-Methyl-5-[2-(phosphonooxy)ethyl]-1,3-thiazole-2-carboxylate + 2 proton <-> Carbon dioxide + Diphosphate + Thiamin monophosphate | cytosol | - | 1240775.3.1500_5.peg | -
TMN: thiaminase | Water + Thiamin -> 4-Amino-5-hydroxymethyl-2-methylpyrimidine + 4-Methyl-5-(2-hydroxyethyl)-thiazole + proton | cytosol | 3.5.99.2 | WP_001237072.1 or BAE62_RS13385 or WP_000766907.1 | -
HETZK: hydroxyethylthiazole kinase | 4-Methyl-5-(2-hydroxyethyl)-thiazole + ATP -> 4-Methyl-5-(2-phosphoethyl)-thiazole + ADP + proton | cytosol | 2.7.1.50 | BAE62_RS22890 or WP_001195605.1 | -
AMPMS2: 4-amino-2-methyl-5-phosphomethylpyrimidine synthetase | 5-amino-1-(5-phospho-D-ribosyl)imidazole + Water + Nicotinamide adenine dinucleotide -> 4-Amino-2-methyl-5-phosphomethylpyrimidine + 2 Formate + 3 proton + Nicotinamide adenine dinucleotide - reduced | cytosol | - | - | -
AMPMS3: 4-amino-2-methyl-5-phosphomethylpyrimidine synthetase | 5-amino-1-(5-phospho-D-ribosyl)imidazole + S-Adenosyl-L-methionine -> 4-Amino-2-methyl-5-phosphomethylpyrimidine + carbon monoxide + 5-Deoxyadenosine + Formate + 2 proton + L-methionine | cytosol | - | 1240775.3.1501_16.peg | -
THII: tRNA uracil 4-sulfurtransferase | Adenylyl-[ThiS protein] + S-sulfanylcysteine-[IscS protein] + Nicotinamide adenine dinucleotide phosphate - reduced <-> AMP + HS-[IscS protein] + Nicotinamide adenine dinucleotide phosphate + Thiocarboxy-[ThiS protein] | cytosol | - | 1240775.3.2464_21.peg | -
DXYTST: Thiazole synthase | 1-deoxy-D-xylulose 5-phosphate + Iminoglycine + Thiocarboxy-[ThiS protein] <-> 2-[(2R,5Z)-2-Carboxy-4-methylthiazol-5(2H)-ylidene]ethyl phosphate + 2 Water + proton + [ThiS protein] | cytosol | - | 1240775.3.1497.peg | -
THZPSN: thiazole phosphate synthesis | ATP + L-cysteine + 1-deoxy-D-xylulose 5-phosphate + L-tyrosine -> 4-Hydroxy-benzyl alcohol + 4-Methyl-5-(2-phosphoethyl)-thiazole + L-alanine + AMP + Carbon dioxide + Water + proton + Diphosphate | cytosol | - | BAE62_RS07440 and WP_000144575.1 and (BAE62_RS07445 or WP_001166230.1) and unknown gene and BAE62_RS07450 and unknown gene | -

Genes: BAE62_RS07460, 1240775.3.1501_16.peg, 1240775.3.1497.peg, BAE62_RS22890, WP_001195605.1, BAE62_RS22885, 1240775.3.4568_18.peg, 1240775.3.2464_21.peg, WP_001299673.1, BAE62_RS07440, WP_000144575.1, BAE62_RS07445, WP_001166230.1, BAE62_RS07450, WP_001116554.1, BAE62_RS06850, WP_001237072.1, BAE62_RS13385, WP_000766907.1, WP_000742107.1, BAE62_RS12165, BAE62_RS07455, 1240775.3.1500_5.peg